purine nucleobases degradation I (anaerobic) in an organism or community that the file does not name
Subsystem of BA (cumbof/muODE), a genome-scale metabolic model of an organism or community that the file does not name. It holds 3 reactions and 3 genes.

1. ATP:acetate phosphotransferase, EC 2.7.2.1
   ATP + Acetate <-> ADP + Acetylphosphate  (cytosol)
   Genes: AP009256_1_545 or AP009256_1_711

2. ATP:propanoate phosphotransferase, EC 2.7.2.15, 2.7.2.1
   ATP + Propionate <-> ADP + Propionyl phosphate  (cytosol)
   Genes: AP009256_1_545 or AP009256_1_711

3. 5,10-Methenyltetrahydrofolate 5-hydrolase(decyclizing), EC 3.5.4.9
   H2O + 5-10-Methenyltetrahydrofolate <-> H+ + 10-Formyltetrahydrofolate  (cytosol)
   Genes: AP009256_1_694